1,4-dichlorobenzene degradation in an organism or community that the file does not name
Subsystem of GCA_000828055.2 (dienerlab/2026_strain_course), a genome-scale metabolic model of an organism or community that the file does not name. It holds 15 reactions and 18 genes.

1. 4-Carboxymethylenebut-2-en-4-olide lactonohydrolase (rxn02747_c0), EC 3.1.1.45
   H2O + 4-Carboxymethylenebut-2-en-4-olide -> H+ + Maleylacetate  (cytosol)
   Genes: CP010523_2_4898

2. 3-oxoadipate:NAD+ oxidoreductase (rxn02141_c0), EC 1.3.1.32
   H+ + NADH + Maleylacetate -> NAD + 3-Oxoadipate  (cytosol)
   Genes: CP010523_2_1108 or CP010523_2_1277 or CP010523_2_2298 or CP010523_2_2304 or CP010523_2_2598 or CP010523_2_2751 or CP010523_2_2757 or CP010523_2_2806 or CP010523_2_3358 or CP010523_2_3364 or CP010523_2_3783 or CP010523_2_3837 or CP010523_2_4123 or CP010523_2_4450 or CP010523_2_4470 or CP010523_2_4575

3. 3-oxoadipate:NADP+ oxidoreductase (rxn02142_c0), EC 1.3.1.32
   H+ + NADPH + Maleylacetate -> NADP + 3-Oxoadipate  (cytosol)
   Genes: CP010523_2_1108 or CP010523_2_1277 or CP010523_2_2298 or CP010523_2_2304 or CP010523_2_2598 or CP010523_2_2751 or CP010523_2_2757 or CP010523_2_2806 or CP010523_2_3358 or CP010523_2_3364 or CP010523_2_3783 or CP010523_2_3837 or CP010523_2_4123 or CP010523_2_4450 or CP010523_2_4470 or CP010523_2_4575

4. 5-fluoromuconolactone lactonohydrolase (rxn07908_c0), EC 3.1.1.45
   H2O + 5-Fluoromuconolactone <-> 2 H+ + Maleylacetate + F-  (cytosol)
   Genes: CP010523_2_4898

5. 4-fluoromuconolactone lactonohydrolase (rxn07909_c0), EC 3.1.1.45
   H2O + 4-Fluoromuconolactone <-> 2 H+ + Maleylacetate + F-  (cytosol)
   Genes: CP010523_2_4898

6. 2,4-Dichloro-2,5-dihydro-5-oxofuran-2-acetate lyase (decyclizing) (rxn03018_c0), EC 5.5.1.11
   3,5-Dichloro-2,5-dihydro-2-oxofuran-5-acetate <-> H+ + 2,4-Dichloro-cis,cis-muconate  (cytosol)
   Genes: CP010523_2_2346

7. rxn03694 (rxn03694_c0), EC 5.5.1.11
   2,4-Dichloro-cis,cis-muconate <-> Cl- + trans-2-Chlorodienelactone  (cytosol)
   Genes: CP010523_2_2346

8. Protoanemonin lactonohydrolase (rxn03800_c0), EC 3.1.1.45
   H2O + Protoanemonin -> H+ + cis-Acetylacrylate  (cytosol)
   Genes: CP010523_2_4898

9. rxn03801 (rxn03801_c0), EC 3.1.1.45
   H2O + cis-2-Chlorodienelactone -> H+ + 2-Chloromaleylacetate  (cytosol)
   Genes: CP010523_2_4898

10. 4-carboxymethylenebut-2-en-4-olide lactonohydrolase (rxn04650_c0), EC 3.1.1.45
   H2O + 2,5-Dichloro-carboxymethylenebut-2-en-4-olide -> H+ + 2,5-Dichloro-4-oxohex-2-enedioate  (cytosol)
   Genes: CP010523_2_4898

11. 4-carboxymethylenebut-2-en-4-olide lactonohydrolase (rxn04653_c0), EC 3.1.1.45
   H2O + trans-4-Carboxymethylenebut-2-en-4-olide -> H+ + Maleylacetate  (cytosol)
   Genes: CP010523_2_4898

12. 2,3,5-trichlorodienelactone lactonohydrolase (rxn15998_c0), EC 3.1.1.45
   H2O + 2,3,5-Trichlorodienelactone -> H+ + 2,3,5-Trichloromaleylacetate  (cytosol)
   Genes: CP010523_2_4898

13. dienelactone hydrolase (rxn16082_c0), EC 3.1.1.45
   H2O + 3-Chloro-2-methyldienelactone -> H+ + 3-Chloro-2-methylmaleylacetate  (cytosol)
   Genes: CP010523_2_4898

14. dienelactone hydrolase (rxn16084_c0), EC 3.1.1.45
   H2O + 2-Chloro-5-methyl-cis-dienelactone -> H+ + 2-Chloro-5-methylmaleylacetate  (cytosol)
   Genes: CP010523_2_4898

15. maleylacetate reductase (rxn16086_c0), EC 1.3.1.32
   H+ + NADH + 5-Methylmaleylacetate -> NAD + 2-Methyl-3-oxoadipate  (cytosol)
   Genes: CP010523_2_1108 or CP010523_2_1277 or CP010523_2_2298 or CP010523_2_2304 or CP010523_2_2598 or CP010523_2_2751 or CP010523_2_2757 or CP010523_2_2806 or CP010523_2_3358 or CP010523_2_3364 or CP010523_2_3783 or CP010523_2_3837 or CP010523_2_4123 or CP010523_2_4450 or CP010523_2_4470 or CP010523_2_4575